A KEGG organism pathway
Organism: Wolbachia endosymbiont strain TRS of Brugia malayi (Prokaryotes > Bacteria > Alphaproteobacteria > Wolbachia)
Projected from a reference pathway through KEGG orthologs, so not all of it need apply to this organism.

Reaction sequence 1
(1) Acetyl-CoA + Oxaloacetate <=> Citrate. Citrate + CoA <=> Acetyl-CoA + H2O + Oxaloacetate (R00351, EC 2.3.3.1). Catalysed by citrate synthase: Wbm0735.
(2) Citrate => Isocitrate. Citrate <=> cis-Aconitate + H2O (R01325, EC 4.2.1.3). Catalysed by aconitate hydratase A / 2-methylisocitrate dehydratase: Wbm0540. Then: Isocitrate <=> cis-Aconitate + H2O (R01900, EC 4.2.1.3). Catalysed by aconitate hydratase A / 2-methylisocitrate dehydratase: Wbm0540. Alternatively: Citrate <=> Isocitrate (R01324, EC 4.2.1.3). Catalysed by aconitate hydratase A / 2-methylisocitrate dehydratase: Wbm0540.
(3) Isocitrate => 2-Oxoglutarate. Isocitrate + NADP+ <=> Oxalosuccinate + NADPH + H+ (R01899, EC 1.1.1.42). Catalysed by isocitrate dehydrogenase: Wbm0367. Then: Oxalosuccinate <=> 2-Oxoglutarate + CO2 (R00268, EC 1.1.1.42). Catalysed by isocitrate dehydrogenase: Wbm0367. Alternatively: Isocitrate + NADP+ <=> 2-Oxoglutarate + CO2 + NADPH + H+ (R00267, EC 1.1.1.42). Catalysed by isocitrate dehydrogenase: Wbm0367.
(4) 2-Oxoglutarate + Enzyme N6-(lipoyl)lysine => [Dihydrolipoyllysine-residue succinyltransferase] S-succinyldihydrolipoyllysine. 2-Oxoglutarate + Thiamin diphosphate <=> 3-Carboxy-1-hydroxypropyl-ThPP + CO2 (R00621, EC 1.2.4.2). Catalysed by 2-oxoglutarate dehydrogenase E1 component: Wbm0395. Then: 3-Carboxy-1-hydroxypropyl-ThPP + Enzyme N6-(lipoyl)lysine <=> [Dihydrolipoyllysine-residue succinyltransferase] S-succinyldihydrolipoyllysine + Thiamin diphosphate (R03316, EC 1.2.4.2). Catalysed by 2-oxoglutarate dehydrogenase E1 component: Wbm0395. Alternatively: 2-Oxoglutarate + Enzyme N6-(lipoyl)lysine <=> [Dihydrolipoyllysine-residue succinyltransferase] S-succinyldihydrolipoyllysine + CO2 (R01700, EC 1.2.4.2). Catalysed by 2-oxoglutarate dehydrogenase E1 component: Wbm0395.
(5) [Dihydrolipoyllysine-residue succinyltransferase] S-succinyldihydrolipoyllysine => Succinyl-CoA + Enzyme N6-(dihydrolipoyl)lysine. Succinyl-CoA + Enzyme N6-(dihydrolipoyl)lysine <=> CoA + [Dihydrolipoyllysine-residue succinyltransferase] S-succinyldihydrolipoyllysine (R02570, EC 2.3.1.61). Catalysed by 2-oxoglutarate dehydrogenase E2 component (dihydrolipoamide succinyltransferase): Wbm0108.
(6) Enzyme N6-(dihydrolipoyl)lysine => Enzyme N6-(lipoyl)lysine. Enzyme N6-(dihydrolipoyl)lysine + NAD+ <=> Enzyme N6-(lipoyl)lysine + NADH + H+ (R07618, EC 1.8.1.4). Catalysed by dihydrolipoyl dehydrogenase: Wbm0559, Wbm0561.
(7) Succinyl-CoA <=> Succinate. ATP + Succinate + CoA <=> ADP + Orthophosphate + Succinyl-CoA (R00405, EC 6.2.1.5). Catalysed by succinyl-CoA synthetase alpha subunit: Wbm0519; succinyl-CoA synthetase beta subunit: Wbm0520.
(8) Succinate <=> Fumarate. Quinone + Succinate <=> Hydroquinone + Fumarate (R02164, EC 1.3.5.1). Catalysed by succinate dehydrogenase flavoprotein subunit: Wbm0448; succinate dehydrogenase iron-sulfur subunit: Wbm0600; succinate dehydrogenase cytochrome b subunit: Wbm0486; succinate dehydrogenase membrane anchor subunit: Wbm0485.
(9) Fumarate <=> (S)-Malate. (S)-Malate <=> Fumarate + H2O (R01082, EC 4.2.1.2). Catalysed by fumarate hydratase, class II: Wbm0504.
(10) (S)-Malate <=> Oxaloacetate. (S)-Malate + NAD+ <=> Oxaloacetate + NADH + H+ (R00342, EC 1.1.1.37). Catalysed by malate dehydrogenase: Wbm0244.

Reaction sequence 2
(1) (S)-Malate <=> Pyruvate + CO2. (S)-Malate + NADP+ <=> Pyruvate + CO2 + NADPH + H+ (R00216, EC 1.1.1.40). Catalysed by malate dehydrogenase (oxaloacetate-decarboxylating)(NADP+): Wbm0674.
(2) Pyruvate => Phosphoenolpyruvate. ATP + Pyruvate + Orthophosphate <=> AMP + Phosphoenolpyruvate + Diphosphate (R00206, EC 2.7.9.1). Catalysed by pyruvate, orthophosphate dikinase: Wbm0209.

Reaction sequence 3 (genes listed for only part of it)
(1) CO2 + D-Ribulose 1,5-bisphosphate => 3-Phospho-D-glycerate. Reaction R00024. No gene is listed for this step.
(2) 3-Phospho-D-glycerate <=> 3-Phospho-D-glyceroyl phosphate. ATP + 3-Phospho-D-glycerate <=> ADP + 3-Phospho-D-glyceroyl phosphate (R01512, EC 2.7.2.3). Catalysed by phosphoglycerate kinase: Wbm0684.
(3) 3-Phospho-D-glyceroyl phosphate <=> D-Glyceraldehyde 3-phosphate. D-Glyceraldehyde 3-phosphate + Orthophosphate + NAD+ <=> 3-Phospho-D-glyceroyl phosphate + NADH + H+ (R01061, EC 1.2.1.12). Catalysed by glyceraldehyde 3-phosphate dehydrogenase (phosphorylating): Wbm0298.
(4) D-Glyceraldehyde 3-phosphate <=> Glycerone phosphate (R01015, EC 5.3.1.1). Catalysed by triosephosphate isomerase (TIM): Wbm0408.
(5) D-Glyceraldehyde 3-phosphate + Glycerone phosphate <=> D-Fructose 1,6-bisphosphate. D-Fructose 1,6-bisphosphate <=> Glycerone phosphate + D-Glyceraldehyde 3-phosphate (R01068, EC 4.1.2.13). Catalysed by fructose-bisphosphate aldolase, class I: Wbm0097.
(6) D-Fructose 1,6-bisphosphate => D-Fructose 6-phosphate. D-Fructose 1,6-bisphosphate + H2O <=> D-Fructose 6-phosphate + Orthophosphate (R00762, EC 3.1.3.11). Catalysed by fructose-1,6-bisphosphatase II: Wbm0158.
(7) D-Fructose 6-phosphate + D-Glyceraldehyde 3-phosphate <=> D-Erythrose 4-phosphate + D-Xylulose 5-phosphate (R01067, EC 2.2.1.1). Catalysed by transketolase: Wbm0664.
(8) D-Erythrose 4-phosphate + Glycerone phosphate => Sedoheptulose 1,7-bisphosphate. Sedoheptulose 1,7-bisphosphate <=> Glycerone phosphate + D-Erythrose 4-phosphate (R01829, EC 4.1.2.13). Catalysed by fructose-bisphosphate aldolase, class I: Wbm0097.
(9) From the product of step 7: D-Erythrose 4-phosphate + D-Fructose 6-phosphate <=> Sedoheptulose 7-phosphate + D-Glyceraldehyde 3-phosphate. Sedoheptulose 7-phosphate + D-Glyceraldehyde 3-phosphate <=> D-Erythrose 4-phosphate + D-Fructose 6-phosphate (R08575, EC 2.2.1.2). Catalysed by transaldolase: Wbm0686.
(10) From the product of step 8: Sedoheptulose 1,7-bisphosphate => Sedoheptulose 7-phosphate. Reaction R01845. No gene is listed for this step.
(11) Sedoheptulose 7-phosphate + D-Glyceraldehyde 3-phosphate <=> D-Ribose 5-phosphate + D-Xylulose 5-phosphate (R01641, EC 2.2.1.1). Catalysed by transketolase: Wbm0664.
(12) D-Ribose 5-phosphate <=> D-Ribulose 5-phosphate. Reaction R01056. No gene is listed for this step.
(13) From the product of step 11: D-Xylulose 5-phosphate <=> D-Ribulose 5-phosphate. D-Ribulose 5-phosphate <=> D-Xylulose 5-phosphate (R01529, EC 5.1.3.1). Catalysed by ribulose-phosphate 3-epimerase: Wbm0236.
(14) D-Ribulose 5-phosphate => D-Ribulose 1,5-bisphosphate. Reaction R01523. No gene is listed for this step.

Reaction sequence 4 (genes listed for only part of it)
(1) alpha-D-Glucose => alpha-D-Glucose 6-phosphate. Reaction R01786 or R02189 or R09085. No gene is listed for this step.
(2) alpha-D-Glucose 6-phosphate <=> D-Fructose 6-phosphate. Reaction R13199. No gene is listed for this step.
(3) D-Fructose 6-phosphate => D-Fructose 1,6-bisphosphate. Reaction R00756 or R05805. No gene is listed for this step.
(4) D-Fructose 1,6-bisphosphate <=> Glycerone phosphate + D-Glyceraldehyde 3-phosphate. Reaction R01068 (Wbm0097), as in step 5 of reaction sequence 3.
(5) Glycerone phosphate <=> D-Glyceraldehyde 3-phosphate. Reaction R01015 (Wbm0408), as in step 4 of reaction sequence 3.
(6) D-Glyceraldehyde 3-phosphate <=> 3-Phospho-D-glyceroyl phosphate. Reaction R01061 (Wbm0298), as in step 3 of reaction sequence 3.
(7) 3-Phospho-D-glyceroyl phosphate <=> 3-Phospho-D-glycerate. Reaction R01512 (Wbm0684), as in step 2 of reaction sequence 3.
(8) 3-Phospho-D-glycerate <=> 2-Phospho-D-glycerate. 2-Phospho-D-glycerate <=> 3-Phospho-D-glycerate (R01518, EC 5.4.2.12). Catalysed by 2,3-bisphosphoglycerate-independent phosphoglycerate mutase: Wbm0403.
(9) 2-Phospho-D-glycerate <=> Phosphoenolpyruvate. 2-Phospho-D-glycerate <=> Phosphoenolpyruvate + H2O (R00658, EC 4.2.1.11). Catalysed by enolase 1/2/3: Wbm0119.
(10) Phosphoenolpyruvate => Pyruvate. Reaction R00200. No gene is listed for this step.

Further reactions
- Propanoyl-CoA => (S)-Methylmalonyl-CoA. ATP + Propanoyl-CoA + HCO3- <=> ADP + Orthophosphate + (S)-Methylmalonyl-CoA (R01859, EC 6.4.1.3). Catalysed by propionyl-CoA carboxylase alpha subunit: Wbm0455; propionyl-CoA carboxylase beta subunit: Wbm0588.
- Glycine => L-Serine. 5,10-Methylenetetrahydrofolate + Glycine + H2O <=> Tetrahydrofolate + L-Serine (R00945, EC 2.1.2.1). Catalysed by glycine hydroxymethyltransferase: Wbm0005.
- Glycine => Ammonia. Glycine + Tetrahydrofolate + NAD+ <=> 5,10-Methylenetetrahydrofolate + Ammonia + CO2 + NADH + H+ (R01221, EC 1.4.1.27). Catalysed by dihydrolipoyl dehydrogenase: Wbm0559, Wbm0561.
- 10-Formyltetrahydrofolate => 5,10-Methenyltetrahydrofolate. 5,10-Methenyltetrahydrofolate + H2O <=> 10-Formyltetrahydrofolate + H+ (R01655, EC 3.5.4.9). Catalysed by methylenetetrahydrofolate dehydrogenase (NADP+) / methenyltetrahydrofolate cyclohydrolase: Wbm0073.
- 5,10-Methenyltetrahydrofolate => 5,10-Methylenetetrahydrofolate. 5,10-Methylenetetrahydrofolate + NADP+ <=> 5,10-Methenyltetrahydrofolate + NADPH (R01220, EC 1.5.1.5). Catalysed by methylenetetrahydrofolate dehydrogenase (NADP+) / methenyltetrahydrofolate cyclohydrolase: Wbm0073.
- Dihydrolipoylprotein => Lipoylprotein. Dihydrolipoylprotein + NAD+ <=> Lipoylprotein + NADH + H+ (R03815, EC 1.8.1.4). Catalysed by dihydrolipoyl dehydrogenase: Wbm0559, Wbm0561.
- D-Ribose 5-phosphate <=> 5-Phospho-alpha-D-ribose 1-diphosphate. ATP + D-Ribose 5-phosphate <=> AMP + 5-Phospho-alpha-D-ribose 1-diphosphate (R01049, EC 2.7.6.1). Catalysed by ribose-phosphate pyrophosphokinase: Wbm0103.
- (Z)-But-2-ene-1,2,3-tricarboxylate <=> (2S,3R)-3-Hydroxybutane-1,2,3-tricarboxylate. (2S,3R)-3-Hydroxybutane-1,2,3-tricarboxylate <=> (Z)-But-2-ene-1,2,3-tricarboxylate + H2O (R04425, EC 4.2.1.99). Catalysed by aconitate hydratase A / 2-methylisocitrate dehydratase: Wbm0540.
- Pyruvate => Acetyl-CoA. Pyruvate + CoA + NAD+ <=> Acetyl-CoA + CO2 + NADH + H+ (R00209, EC 1.2.1.104). Catalysed by pyruvate dehydrogenase E1 component subunit alpha: Wbm0207; pyruvate dehydrogenase E1 component subunit beta: Wbm0666; dihydrolipoyl dehydrogenase: Wbm0559, Wbm0561; pyruvate dehydrogenase E2 component (dihydrolipoyllysine-residue acetyltransferase): Wbm0747.
- 2-Oxoglutarate => Succinyl-CoA. 2-Oxoglutarate + CoA + NAD+ <=> Succinyl-CoA + CO2 + NADH + H+ (R08549, EC 1.2.1.105). Catalysed by 2-oxoglutarate dehydrogenase E1 component: Wbm0395; dihydrolipoyl dehydrogenase: Wbm0559, Wbm0561; 2-oxoglutarate dehydrogenase E2 component (dihydrolipoamide succinyltransferase): Wbm0108.

The pathway described above: Carbon metabolism - Wolbachia endosymbiont strain TRS of Brugia malayi
KEGG pathway wbm01200
Class: Pathway map

Modules complete in this genome
- Citrate cycle, first carbon oxidation, oxaloacetate => 2-oxoglutarate (M00010)
- Citrate cycle, second carbon oxidation, 2-oxoglutarate => oxaloacetate (M00011)
- PRPP biosynthesis, ribose-5P => PRPP (M00005)
- Citrate cycle (TCA cycle, Krebs cycle) (M00009)
- Pyruvate oxidation, pyruvate => acetyl-CoA (M00307)
- CAM (Crassulacean acid metabolism), light (M00169)
